Mergem of draft translated to metanetx (mergem v1.1.0) (natJimenez/eukaryo_methods): sterol:steryl ester interconversion (yeast)
Organism: an organism or community that the file does not name
4 reactions and 23 genes.
The model file names no subsystems; reactions are grouped by the subsystem or pathway that their identifiers have in BiGG, VMH, KEGG or MetaCyc, so a group may be only a fragment of its pathway.

1. lanosterol O-acyltransferase
   oleoyl-CoA + lanosterol -> lanosteryl oleate + CoA  (cytosol)
   Genes: gp_EGW__ONE____THREE____THREE____SIX____NINE______FOUR____SIX______ONE__ or gp_EGV__NINE____SIX____ZERO____ONE____NINE______FOUR____SIX______ONE__

2. lanosterol esterase
   lanosteryl oleate + H2O -> lanosterol + oleate + H+  (cytosol)
   Genes: gp_EGV__NINE____ONE____NINE____TWO____FIVE______FOUR____SIX______ONE__ or gp_EGV__NINE____ONE____NINE____TWO____SEVEN______FOUR____SIX______ONE__ or gp_EGV__NINE____ONE____NINE____TWO____SIX______FOUR____SIX______ONE__ or gp_EGV__NINE____SEVEN____THREE____FOUR____ONE______FOUR____SIX______ONE__ or gp_EGV__NINE____SEVEN____ZERO____ONE____NINE______FOUR____SIX______ONE__ or gp_EGW__ZERO____NINE____EIGHT____ZERO____SIX______FOUR____SIX______ONE__ or gp_EGW__ZERO____ZERO____ZERO____FOUR____FIVE______FOUR____SIX______ONE__ or gp_EGW__ZERO____NINE____EIGHT____ZERO____THREE______FOUR____SIX______ONE__ or gp_EGW__ZERO____NINE____EIGHT____ZERO____TWO______FOUR____SIX______ONE__ or gp_EGV__NINE____ONE____NINE____TWO____THREE______FOUR____SIX______ONE__ or gp_EGV__NINE____SEVEN____THREE____FOUR____ZERO______FOUR____SIX______ONE__ or gp_EGV__NINE____ONE____NINE____TWO____EIGHT______FOUR____SIX______ONE__ or gp_EGW__ONE____ZERO____ONE____SIX____FOUR______FOUR____SIX______ONE__ or gp_EGV__NINE____ONE____NINE____THREE____FIVE______FOUR____SIX______ONE__ or gp_EGV__NINE____ONE____NINE____TWO____FOUR______FOUR____SIX______ONE__ or gp_EGV__NINE____ONE____NINE____TWO____TWO______FOUR____SIX______ONE__ or gp_EGW__ONE____FOUR____TWO____TWO____SIX______FOUR____SIX______ONE__ or gp_EGV__NINE____ONE____NINE____TWO____ONE______FOUR____SIX______ONE__ or gp_EGW__ZERO____ZERO____ZERO____ZERO____FIVE______FOUR____SIX______ONE__ or gp_EGV__NINE____SEVEN____THREE____FOUR____TWO______FOUR____SIX______ONE__ or gp_EGW__ZERO____NINE____EIGHT____ZERO____SEVEN______FOUR____SIX______ONE__

3. ergosterol O-acyltransferase
   oleoyl-CoA + ergosterol -> ergosteryl oleate + CoA  (cytosol)
   Genes: gp_EGW__ONE____THREE____THREE____SIX____NINE______FOUR____SIX______ONE__ or gp_EGV__NINE____SIX____ZERO____ONE____NINE______FOUR____SIX______ONE__

4. ergosterol esterase
   ergosteryl oleate + H2O -> ergosterol + oleate + H+  (cytosol)
   Genes: gp_EGV__NINE____ONE____NINE____TWO____FIVE______FOUR____SIX______ONE__ or gp_EGV__NINE____ONE____NINE____TWO____SEVEN______FOUR____SIX______ONE__ or gp_EGV__NINE____ONE____NINE____TWO____SIX______FOUR____SIX______ONE__ or gp_EGV__NINE____SEVEN____THREE____FOUR____ONE______FOUR____SIX______ONE__ or gp_EGV__NINE____SEVEN____ZERO____ONE____NINE______FOUR____SIX______ONE__ or gp_EGW__ZERO____NINE____EIGHT____ZERO____SIX______FOUR____SIX______ONE__ or gp_EGW__ZERO____ZERO____ZERO____FOUR____FIVE______FOUR____SIX______ONE__ or gp_EGW__ZERO____NINE____EIGHT____ZERO____THREE______FOUR____SIX______ONE__ or gp_EGW__ZERO____NINE____EIGHT____ZERO____TWO______FOUR____SIX______ONE__ or gp_EGV__NINE____ONE____NINE____TWO____THREE______FOUR____SIX______ONE__ or gp_EGV__NINE____SEVEN____THREE____FOUR____ZERO______FOUR____SIX______ONE__ or gp_EGV__NINE____ONE____NINE____TWO____EIGHT______FOUR____SIX______ONE__ or gp_EGW__ONE____ZERO____ONE____SIX____FOUR______FOUR____SIX______ONE__ or gp_EGV__NINE____ONE____NINE____THREE____FIVE______FOUR____SIX______ONE__ or gp_EGV__NINE____ONE____NINE____TWO____FOUR______FOUR____SIX______ONE__ or gp_EGV__NINE____ONE____NINE____TWO____TWO______FOUR____SIX______ONE__ or gp_EGW__ONE____FOUR____TWO____TWO____SIX______FOUR____SIX______ONE__ or gp_EGV__NINE____ONE____NINE____TWO____ONE______FOUR____SIX______ONE__ or gp_EGW__ZERO____ZERO____ZERO____ZERO____FIVE______FOUR____SIX______ONE__ or gp_EGV__NINE____SEVEN____THREE____FOUR____TWO______FOUR____SIX______ONE__ or gp_EGW__ZERO____NINE____EIGHT____ZERO____SEVEN______FOUR____SIX______ONE__

Genes: gp_EGW__ONE____THREE____THREE____SIX____NINE______FOUR____SIX______ONE__, gp_EGV__NINE____SIX____ZERO____ONE____NINE______FOUR____SIX______ONE__, gp_EGV__NINE____ONE____NINE____TWO____FIVE______FOUR____SIX______ONE__, gp_EGV__NINE____ONE____NINE____TWO____SEVEN______FOUR____SIX______ONE__, gp_EGV__NINE____ONE____NINE____TWO____SIX______FOUR____SIX______ONE__, gp_EGV__NINE____SEVEN____THREE____FOUR____ONE______FOUR____SIX______ONE__, gp_EGV__NINE____SEVEN____ZERO____ONE____NINE______FOUR____SIX______ONE__, gp_EGW__ZERO____NINE____EIGHT____ZERO____SIX______FOUR____SIX______ONE__, gp_EGW__ZERO____ZERO____ZERO____FOUR____FIVE______FOUR____SIX______ONE__, gp_EGW__ZERO____NINE____EIGHT____ZERO____THREE______FOUR____SIX______ONE__, gp_EGW__ZERO____NINE____EIGHT____ZERO____TWO______FOUR____SIX______ONE__, gp_EGV__NINE____ONE____NINE____TWO____THREE______FOUR____SIX______ONE__, gp_EGV__NINE____SEVEN____THREE____FOUR____ZERO______FOUR____SIX______ONE__, gp_EGV__NINE____ONE____NINE____TWO____EIGHT______FOUR____SIX______ONE__, gp_EGW__ONE____ZERO____ONE____SIX____FOUR______FOUR____SIX______ONE__, gp_EGV__NINE____ONE____NINE____THREE____FIVE______FOUR____SIX______ONE__, gp_EGV__NINE____ONE____NINE____TWO____FOUR______FOUR____SIX______ONE__, gp_EGV__NINE____ONE____NINE____TWO____TWO______FOUR____SIX______ONE__, gp_EGW__ONE____FOUR____TWO____TWO____SIX______FOUR____SIX______ONE__, gp_EGV__NINE____ONE____NINE____TWO____ONE______FOUR____SIX______ONE__, gp_EGW__ZERO____ZERO____ZERO____ZERO____FIVE______FOUR____SIX______ONE__, gp_EGV__NINE____SEVEN____THREE____FOUR____TWO______FOUR____SIX______ONE__, gp_EGW__ZERO____NINE____EIGHT____ZERO____SEVEN______FOUR____SIX______ONE__